Cardiolipin Biosynthesis CL(14:0/18:2(9Z,11Z)/20:0/a-21:0) (PW222701)

Organism: Homo sapiens
Category: Metabolic

Summary
Cardiolipin (CL) is an important component of the inner mitochondrial membrane where it constitutes about 20% of the total lipid composition. It is essential for the optimal function of numerous enzymes that are involved in mitochondrial energy metabolism (Wikipedia). Cardiolipin biosynthesis occurs mainly in the mitochondria, but there also exists an alternative synthesis route for CDP-diacylglycerol that takes place in the endoplasmic reticulum. This second route may supplement this pathway. All membrane-localized enzymes are coloured dark green in the image. First, dihydroxyacetone phosphate (or glycerone phosphate) from glycolysis is used by the cytosolic enzyme glycerol-3-phosphate dehydrogenase [NAD(+)] to synthesize sn-glycerol 3-phosphate. Second, the mitochondrial outer membrane enzyme glycerol-3-phosphate acyltransferase esterifies an acyl-group to the sn-1 position of sn-glycerol 3-phosphate to form 1-acyl-sn-glycerol 3-phosphate (lysophosphatidic acid or LPA). Third, the enzyme 1-acyl-sn-glycerol-3-phosphate acyltransferase converts LPA into phosphatidic acid (PA or 1,2-diacyl-sn-glycerol 3-phosphate) by esterifying an acyl-group to the sn-2 position of the glycerol backbone. PA is then transferred to the inner mitochondrial membrane to continue cardiolipin synthesis. Fourth, magnesium-dependent phosphatidate cytidylyltransferase catalyzes the conversion of PA into CDP-diacylglycerol. Fifth, CDP-diacylglycerol--glycerol-3-phosphate 3-phosphatidyltransferase synthesizes phosphatidylglycerophosphate (PGP). Sixth, phosphatidylglycerophosphatase and protein-tyrosine phosphatase dephosphorylates PGP to form phosphatidylglycerol (PG). Last, cardiolipin synthase catalyzes the synthesis of cardiolipin by transferring a phosphatidyl group from a second CDP-diacylglycerol to PG. It requires a divalent metal cation cofactor.

Reactions among these elements
1. Dihydroxyacetone phosphate + NADH => Glycerol 3-phosphate + NAD; enzyme: Glycerol-3-phosphate dehydrogenase [NAD(+)], cytoplasmic (GPD1)
2. CDP-DG(14:0/18:1(9Z)) + Glycerol 3-phosphate => PGP(14:0/18:1(9Z)) + Cytidine monophosphate; enzyme: CDP-diacylglycerol--glycerol-3-phosphate 3-phosphatidyltransferase, mitochondrial
3. Tetradecanoyl-CoA  + Glycerol 3-phosphate => Coenzyme A + LysoPA(14:0/0:0); enzyme: Glycerol-3-phosphate acyltransferase (GPAM), glycerol-3-phosphate acyltransferase
4. LysoPA(14:0/0:0) + Oleoyl-CoA => Coenzyme A + PA(14:0/18:1(9Z)); enzyme: 1-Acyl-sn-glycerol-3-phosphate acyltransferase epsilon

Proteins
Glycerol-3-phosphate dehydrogenase [NAD(+)], cytoplasmic (GPD1, P21695); 1-Acyl-sn-glycerol-3-phosphate acyltransferase epsilon (AGPAT5, Q9NUQ2); Phosphatidate cytidylyltransferase 2 (CDS2, O95674); CDP-diacylglycerol--glycerol-3-phosphate 3-phosphatidyltransferase, mitochondrial (PGS1, Q32NB8); Phosphatidylglycerophosphatase and protein-tyrosine phosphatase 1 (PTPMT1, Q8WUK0); Cardiolipin synthase (CRLS1, Q9UJA2); Glycerol-3-phosphate acyltransferase

Genes in the diagram
GPAM

Metabolites
CDP-DG(14:0/18:1(9Z)); Coenzyme A; Cytidine monophosphate; Cytidine triphosphate; Dihydroxyacetone phosphate; Glycerol 3-phosphate; Hydrogen Ion; LysoPA(14:0/0:0); NAD; NADH; Oleoyl-CoA; PA(14:0/18:1(9Z)); PG(16:0/16:0); PGP(14:0/18:1(9Z)); Phosphate; Pyrophosphate; Tetradecanoyl-CoA ; Water

References
PMID 16678169, PMID 21173190, PMID 22409430, PMID 16460752